Cardiolipin Biosynthesis CL(a-13:0/i-19:0/i-13:0/i-19:0) (SMP0047652, PW048558)

Organism: Homo sapiens
Category: Disease

Reactions
1. NADH + Dihydroxyacetone phosphate + Hydrogen Ion => NAD + Glycerol 3-phosphate; enzyme: Glycerol-3-phosphate dehydrogenase [NAD(+)], cytoplasmic (GPD1)
2. Anteisotridecanoyl-CoA + Glycerol 3-phosphate => Coenzyme A + LPA(a-13:0/0:0); enzyme: Glycerol-3-phosphate acyltransferase 1, mitochondrial (GPAM)
3. LPA(a-13:0/0:0) + Isononadecanoyl-CoA => Coenzyme A + PA(a-13:0/i-19:0); enzyme: 1-acyl-sn-glycerol-3-phosphate acyltransferase epsilon (AGPAT5)
4. Cytidine triphosphate + PA(a-13:0/i-19:0) => CDP-DG(a-13:0/i-19:0) + Pyrophosphate; enzyme: Phosphatidate cytidylyltransferase 2 (CDS2); EC 2.7.7.41
5. CDP-DG(a-13:0/i-19:0) + Glycerol 3-phosphate => Cytidine monophosphate + PGP(a-13:0/i-19:0); enzyme: CDP-diacylglycerol--glycerol-3-phosphate 3-phosphatidyltransferase, mitochondrial (PGS1); EC 2.7.8.5
6. Water + PGP(a-13:0/i-19:0) => PG(a-13:0/i-19:0) + Phosphate; enzyme: Phosphatidylglycerophosphatase and protein-tyrosine phosphatase 1 (PTPMT1)
7. PG(a-13:0/i-19:0) + CDP-DG(i-13:0/i-19:0) => Cytidine monophosphate + CL(a-13:0/i-19:0/i-13:0/i-19:0); enzyme: Cardiolipin synthase (CRLS1)

Linked pathways
Glycolysis via Dihydroxyacetone phosphate

Proteins
Phosphatidate cytidylyltransferase 2 (CDS2, O95674); Cardiolipin synthase (CRLS1, Q9UJA2); CDP-diacylglycerol--glycerol-3-phosphate 3-phosphatidyltransferase, mitochondrial (PGS1, Q32NB8); Glycerol-3-phosphate acyltransferase 1, mitochondrial (GPAM, Q9HCL2); Glycerol-3-phosphate dehydrogenase [NAD(+)], cytoplasmic (GPD1, P21695); Phosphatidylglycerophosphatase and protein-tyrosine phosphatase 1 (PTPMT1, Q8WUK0); 1-acyl-sn-glycerol-3-phosphate acyltransferase epsilon (AGPAT5, Q9NUQ2)

Metabolites
Anteisotridecanoyl-CoA; CDP-DG(a-13:0/i-19:0); CDP-DG(i-13:0/i-19:0); CL(a-13:0/i-19:0/i-13:0/i-19:0); Coenzyme A; Cytidine monophosphate; Cytidine triphosphate; Dihydroxyacetone phosphate; Glycerol 3-phosphate; Hydrogen Ion; Isononadecanoyl-CoA; LPA(a-13:0/0:0); NAD; NADH; PA(a-13:0/i-19:0); PG(a-13:0/i-19:0); PGP(a-13:0/i-19:0); Phosphate; Pyrophosphate; Water

Description
Cardiolipin (CL) is an important component of the inner mitochondrial membrane where it constitutes about 20% of the total lipid composition. It is essential for the optimal function of numerous enzymes that are involved in mitochondrial energy metabolism. (Wikipedia) Cardiolipin biosynthesis occurs mainly in the mitochondria, but there also exists an alternative synthesis route for CDP-diacylglycerol that takes place in the endoplasmic reticulum. This second route may supplement this pathway. All membrane-localized enzymes are coloured dark green in the image. First, dihydroxyacetone phosphate (or glycerone phosphate) from glycolysis is used by the cytosolic enzyme glycerol-3-phosphate dehydrogenase [NAD(+)] to synthesize sn-glycerol 3-phosphate. Second, the mitochondrial outer membrane enzyme glycerol-3-phosphate acyltransferase esterifies an acyl-group to the sn-1 position of sn-glycerol 3-phosphate to form 1-acyl-sn-glycerol 3-phosphate (lysophosphatidic acid or LPA). Third, the enzyme 1-acyl-sn-glycerol-3-phosphate acyltransferase converts LPA into phosphatidic acid (PA or 1,2-diacyl-sn-glycerol 3-phosphate) by esterifying an acyl-group to the sn-2 position of the glycerol backbone. PA is then transferred to the inner mitochondrial membrane to continue cardiolipin synthesis. Fourth, magnesium-dependent phosphatidate cytidylyltransferase catalyzes the conversion of PA into CDP-diacylglycerol. Fifth, CDP-diacylglycerol--glycerol-3-phosphate 3-phosphatidyltransferase synthesizes phosphatidylglycerophosphate (PGP). Sixth, phosphatidylglycerophosphatase and protein-tyrosine phosphatase dephosphorylates PGP to form phosphatidylglycerol (PG). Last, cardiolipin synthase catalyzes the synthesis of cardiolipin by transferring a phosphatidyl group from a second CDP-diacylglycerol to PG. It requires a divalent metal cation cofactor. Newly synthesized cardiolipins undergo remodeling, a process carried out by the enzyme tafazzin. A mutated tafazzin gene disrupts this post-synthetic remodeling and causes Barth syndrome (BTHS), an X-linked human disease (PMID: 16973164). BTHS patients seem to lack acyl specificity and consequently, many potential cardiolipin species can exist (PMID: 16226238).

References
PMID 16678169, PMID 21173190, PMID 22409430, PMID 18238778, PMID 16460752, PMID 24549054, PMID 7772607, PMID 14702039, PMID 17974005